Lactobacillus delbrueckii subsp. bulgaricus strain ND04 (Tjmoutinho/Lactobacillus): Retinol metabolism
Organism: Lactobacillus delbrueckii subsp. bulgaricus
4 reactions and 5 genes.
The model file names no subsystems; reactions are grouped by the subsystem or pathway that their identifiers have in BiGG, VMH, KEGG or MetaCyc, so a group may be only a fragment of its pathway.

reaction | equation | compartment | EC | gene rule | PMID
Palmitoyl-CoA:retinol O-acyltransferase | Palmitoyl-CoA + Retinol ⇌ CoA + Retinol palmitate | cytosol | 2.3.1.76 | 1585_._25_._peg_._461 | -
Acyl-CoA:retinol O-acyltransferase | Retinol + Acyl-CoA ⇌ CoA + H+ + Retinyl ester | cytosol | 2.3.1.76 | 1585_._25_._peg_._461 | -
Retinol:NAD+ oxidoreductase | NAD + Retinol ⇌ NADH + H+ + Retinal | cytosol | 1.1.1.1, 1.1.1.105 | 1585_._25_._peg_._1473 or 1585_._25_._peg_._206 or 1585_._25_._peg_._207 or 1585_._25_._peg_._208 | -
Palmitoyl-CoA:retinol O-acyltransferase | Palmitoyl-CoA + 11-cis-Retinol ⇌ CoA + 11-cis-Retinyl palmitate | cytosol | 2.3.1.76 | 1585_._25_._peg_._461 | -